Chondroitin / heparan sulfate biosynthesis in Homo sapiens
Subsystem of blankName (saracardoso/Metabolic_Models), a genome-scale metabolic model of Homo sapiens. It holds 45 reactions and 44 genes.

1. MAR07200, EC 2.4.2.26
   [protein]-L-serine + UDP-xylose -> H+ + UDP + Xyl-L-Ser-[protein]  (endoplasmic reticulum)
   Genes: XYLT2 or XYLT1

2. MAR07202, EC 2.4.1.133
   UDP-galactose + Xyl-L-Ser-[protein] -> Gal-Xyl-L-Ser-[protein] + H+ + UDP  (Golgi apparatus)
   Genes: B4GALT7

3. MAR07203, EC 2.4.1.134
   Gal-Xyl-L-Ser-[protein] + UDP-galactose -> Gal2-Xyl-L-Ser-[protein] + H+ + UDP  (Golgi apparatus)
   Genes: B3GALT6

4. MAR07205, EC 2.4.1.135
   Gal2-Xyl-L-Ser-[protein] + UDP-glucuronate -> 3-beta-D-glucuronosyl-3-beta-D-galactosyl-4-beta-D-galactosyl-O-beta-D-xylosylprotein + H+ + UDP  (Golgi apparatus)
   Genes: B3GAT1 or B3GAT2 or B3GAT3

5. MAR07206, EC 2.4.1.174
   3-beta-D-glucuronosyl-3-beta-D-galactosyl-4-beta-D-galactosyl-O-beta-D-xylosylprotein + UDP-N-acetyl-D-galactosamine -> chondroitin sulfate precursor (GalNAc-GlcA-(Gal)2-Xyl-L-Ser (protein)) + H+ + UDP  (Golgi apparatus)
   Genes: CSGALNACT1 or CSGALNACT2

6. MAR07491, EC 2.8.2.5, 2.8.2.35
   chondroitin sulfate precursor (GalNAc-GlcA-(Gal)2-Xyl-L-Ser (protein)) + 2 PAPS -> chondroitin sulfate A (GalNAc4S-GlcA), B (IdoA2S-GalNAc4S), and E (GalNAc4,6diS-GlcA), precursor 1 + 2 H+ + 2 PAP  (Golgi apparatus)
   Genes: CHST12 or CHST14 or CHST11 or CHST13

7. MAR07492, EC 2.8.2.17
   chondroitin sulfate A (GalNAc4S-GlcA), B (IdoA2S-GalNAc4S), and E (GalNAc4,6diS-GlcA), precursor 1 + 2 PAPS -> chondroitin sulfate E (GalNAc4,6diS-GlcA), precursor 2 + 2 H+ + 2 PAP  (Golgi apparatus)
   Genes: CHST7

8. MAR07493, EC 2.4.1.175, 2.4.1.226
   chondroitin sulfate E (GalNAc4,6diS-GlcA), precursor 2 + UDP-glucuronate -> chondroitin sulfate E (GalNAc4,6diS-GlcA), precursor 3 + H+ + UDP  (Golgi apparatus)
   Genes: CHPF2 or CHPF or CHSY1 or CHSY3

9. MAR07494, EC 2.4.1.226
   chondroitin sulfate E (GalNAc4,6diS-GlcA), precursor 3 + UDP-N-acetylglucosamine -> chondroitin sulfate E (GalNAc4,6diS-GlcA), precursor 4 + H+ + UDP  (Golgi apparatus)
   Genes: CHPF or CHSY1 or CSGALNACT1 or CSGALNACT2 or CHSY3

10. MAR07551
   chondroitin sulfate E (GalNAc4,6diS-GlcA), precursor 4 + PAPS -> chondroitin sulfate E (GalNAc4,6diS-GlcA), precursor 5a + H+ + PAP  (Golgi apparatus)
   Genes: CHST12 or CHST14 or CHST11 or CHST13

11. MAR07553, EC 2.8.2.17
   chondroitin sulfate E (GalNAc4,6diS-GlcA), precursor 5a + PAPS -> chondroitin sulfate E (GalNAc4,6diS-GlcA) proteoglycan + H+ + PAP  (Golgi apparatus)
   Genes: CHST7

12. MAR07552, EC 2.8.2.17, 2.8.2.33
   chondroitin sulfate E (GalNAc4,6diS-GlcA), precursor 4 + PAPS -> chondroitin sulfate E (GalNAc4,6diS-GlcA), precursor 5b + H+ + PAP  (Golgi apparatus)
   Genes: CHST3 or CHST7 or CHST15 Closed in the default model.

13. MAR07554
   chondroitin sulfate E (GalNAc4,6diS-GlcA), precursor 5b + PAPS -> chondroitin sulfate E (GalNAc4,6diS-GlcA) proteoglycan + H+ + PAP  (Golgi apparatus)
   Evidence: PMID 10956661 Closed in the default model.

14. MAR07495, EC 2.4.1.175, 2.4.1.226
   chondroitin sulfate A (GalNAc4S-GlcA), B (IdoA2S-GalNAc4S), and E (GalNAc4,6diS-GlcA), precursor 1 + UDP-glucuronate -> chondroitin sulfate A (GalNAc4S-GlcA) and B (IdoA2S-GalNAc4S), precursor 2 + H+ + UDP  (Golgi apparatus)
   Genes: CHPF2 or CHPF or CHSY1 or CHSY3

15. MAR07496, EC 2.4.1.226
   chondroitin sulfate A (GalNAc4S-GlcA) and B (IdoA2S-GalNAc4S), precursor 2 + UDP-N-acetylglucosamine -> chondroitin sulfate A (GalNAc4S-GlcA) and B (IdoA2S-GalNAc4S), precursor 3 + H+ + UDP  (Golgi apparatus)
   Genes: CHPF or CHSY1 or CSGALNACT1 or CSGALNACT2 or CHSY3

16. MAR07497
   chondroitin sulfate A (GalNAc4S-GlcA) and B (IdoA2S-GalNAc4S), precursor 3 -> chondroitin sulfate B (IdoA2S-GalNAc4S), precursor 4  (Golgi apparatus)

17. MAR07509, EC 2.8.2.5, 2.8.2.35
   chondroitin sulfate B (IdoA2S-GalNAc4S), precursor 4 + PAPS -> chondroitin sulfate B (IdoA2S-GalNAc4s), precursor 5 + H+ + PAP  (Golgi apparatus)
   Genes: CHST12 or CHST14 or CHST11 or CHST13

18. MAR07510, EC 5.1.3.19, 2.8.2.-
   chondroitin sulfate B (IdoA2S-GalNAc4s), precursor 5 + PAPS -> chondroitin sulfate B - dermatan sulfate (IdoA2S-GalNAc4S) proteoglycan + H+ + PAP  (Golgi apparatus)
   Genes: DSE or UST

19. MAR07498
   chondroitin sulfate A (GalNAc4S-GlcA) and B (IdoA2S-GalNAc4S), precursor 3 + PAPS -> chondroitin sulfate A (GalNAc4S-GlcA) proteoglycan + H+ + PAP  (Golgi apparatus)
   Genes: CHST12 or CHST14 or CHST11 or CHST13 Closed in the default model.

20. MAR07519, EC 2.8.2.17, 2.8.2.33
   chondroitin sulfate precursor (GalNAc-GlcA-(Gal)2-Xyl-L-Ser (protein)) + 2 PAPS -> chondroitin sulfate C (GalNAc6S-GlcA) and D (GlcNAc6S-GlcA2S), precursor 1 + 2 H+ + 2 PAP  (Golgi apparatus)
   Genes: CHST3 or CHST7 or CHST15

21. MAR07490
   chondroitin sulfate C (GalNAc6S-GlcA) and D (GlcNAc6S-GlcA2S), precursor 1 + 2 PAPS -> chondroitin sulfate E (GalNAc4,6diS-GlcA), precursor 2 + 2 H+ + 2 PAP  (Golgi apparatus) Closed in the default model.

22. MAR07520, EC 2.4.1.175, 2.4.1.226
   chondroitin sulfate C (GalNAc6S-GlcA) and D (GlcNAc6S-GlcA2S), precursor 1 + UDP-glucuronate -> chondroitin sulfate C (GalNAc6S-GlcA), precursor 2 + H+ + UDP  (Golgi apparatus)
   Genes: CHPF2 or CHPF or CHSY1 or CHSY3 Closed in the default model.

23. MAR07521, EC 2.4.1.226
   chondroitin sulfate C (GalNAc6S-GlcA), precursor 2 + UDP-N-acetylglucosamine -> chondroitin sulfate C (GalNAc6S-GlcA), precursor 3 + H+ + UDP  (Golgi apparatus)
   Genes: CHPF or CHSY1 or CSGALNACT1 or CSGALNACT2 or CHSY3 Closed in the default model.

24. MAR07522, EC 2.8.2.17, 2.8.2.33
   chondroitin sulfate C (GalNAc6S-GlcA), precursor 3 + PAPS -> chondroitin sulfate C (GalNAc6S-GlcA) proteoglycan + H+ + PAP  (Golgi apparatus)
   Genes: CHST3 or CHST7 or CHST15 Closed in the default model.

25. MAR07534, EC 2.8.2.-
   chondroitin sulfate C (GalNAc6S-GlcA) and D (GlcNAc6S-GlcA2S), precursor 1 + PAPS -> chondroitin sulfate D (GlcNAc6S-GlcA2S) precursor 2 + H+ + PAP  (Golgi apparatus)
   Genes: UST

26. MAR07535, EC 2.4.1.175, 2.4.1.226
   chondroitin sulfate D (GlcNAc6S-GlcA2S) precursor 2 + UDP-glucuronate -> chondroitin sulfate D (GlcNAc6S-GlcA2S), precursor 3 + H+ + UDP  (Golgi apparatus)
   Genes: CHPF2 or CHPF or CHSY1 or CHSY3

27. MAR07536, EC 2.4.1.226
   chondroitin sulfate D (GlcNAc6S-GlcA2S), precursor 3 + UDP-N-acetylglucosamine -> chondroitin sulfate D (GlcNAc6S-GlcA2S), precursor 4 + H+ + UDP  (Golgi apparatus)
   Genes: CHPF or CHSY1 or CSGALNACT1 or CSGALNACT2 or CHSY3

28. MAR07537, EC 2.8.2.17, 2.8.2.33
   chondroitin sulfate D (GlcNAc6S-GlcA2S), precursor 4 + PAPS -> chondroitin sulfate D (GlcNAc6S-GlcA2S), precursor 5 + H+ + PAP  (Golgi apparatus)
   Genes: CHST3 or CHST7 or CHST15

29. MAR07538, EC 2.8.2.-
   chondroitin sulfate D (GlcNAc6S-GlcA2S), precursor 5 + PAPS -> chondroitin sulfate D (GlcNAc6S-GlcA2S) proteoglycan + H+ + PAP  (Golgi apparatus)
   Genes: UST

30. MAR07207, EC 2.4.1.223
   3-beta-D-glucuronosyl-3-beta-D-galactosyl-4-beta-D-galactosyl-O-beta-D-xylosylprotein + UDP-N-acetylglucosamine -> H+ + heparan sulfate, precursor 1 + UDP  (Golgi apparatus)
   Genes: EXTL3 or EXTL2

31. MAR07208, EC 2.4.1.224, 2.4.1.225
   heparan sulfate, precursor 1 + UDP-glucuronate -> H+ + heparan sulfate, precursor 2 + UDP  (Golgi apparatus)
   Genes: EXT2 and EXT1

32. MAR07209, EC 2.4.1.223, 2.4.1.224, 2.4.1.225
   heparan sulfate, precursor 2 + UDP-N-acetylglucosamine -> H+ + heparan sulfate, precursor 3 + UDP  (Golgi apparatus)
   Genes: (EXT2 and EXT1) or EXTL3 or EXTL1

33. MAR07210, EC 2.4.1.224, 2.4.1.225
   heparan sulfate, precursor 3 + UDP-glucuronate -> H+ + heparan sulfate, precursor 4 + UDP  (Golgi apparatus)
   Genes: EXT2 and EXT1

34. MAR07211, EC 2.4.1.223, 2.4.1.224, 2.4.1.225
   heparan sulfate, precursor 4 + UDP-N-acetylglucosamine -> H+ + heparan sulfate, precursor 5 + UDP  (Golgi apparatus)
   Genes: (EXT2 and EXT1) or EXTL3 or EXTL1

35. MAR07212, EC 2.4.1.224, 2.4.1.225
   heparan sulfate, precursor 5 + UDP-glucuronate -> H+ + heparan sulfate, precursor 6 + UDP  (Golgi apparatus)
   Genes: EXT2 and EXT1

36. MAR07213, EC 2.4.1.223, 2.4.1.224, 2.4.1.225
   heparan sulfate, precursor 6 + UDP-N-acetylglucosamine -> H+ + heparan sulfate, precursor 7 + UDP  (Golgi apparatus)
   Genes: (EXT2 and EXT1) or EXTL3 or EXTL1

37. MAR07214, EC 2.4.1.224, 2.4.1.225
   heparan sulfate, precursor 7 + UDP-glucuronate -> H+ + heparan sulfate, precursor 8 + UDP  (Golgi apparatus)
   Genes: EXT2 and EXT1

38. MAR07215, EC 2.4.1.223, 2.4.1.224, 2.4.1.225
   heparan sulfate, precursor 8 + UDP-N-acetylglucosamine -> H+ + heparan sulfate, precursor 9 + UDP  (Golgi apparatus)
   Genes: (EXT2 and EXT1) or EXTL3 or EXTL1

39. MAR07216, EC 2.8.2.8
   4 H2O + heparan sulfate, precursor 9 + 4 PAPS -> 4 acetate + 4 H+ + heparan sulfate, precursor 10 + 4 PAP  (Golgi apparatus)
   Genes: NDST1 or NDST4 or NDST3 or NDST2 or ENSG00000272916

40. MAR07217, EC 5.1.3.17
   heparan sulfate, precursor 10 -> heparan sulfate, precursor 11  (Golgi apparatus)
   Genes: GLCE

41. MAR07218, EC 2.8.2.-
   heparan sulfate, precursor 11 + 2 PAPS -> 2 H+ + heparan sulfate, precursor 12 + 2 PAP  (Golgi apparatus)
   Genes: HS2ST1

42. MAR07219, EC 2.8.2.-
   heparan sulfate, precursor 12 + 3 PAPS -> 3 H+ + heparan sulfate, precursor 13 + 3 PAP  (Golgi apparatus)
   Genes: HS6ST1 or HS6ST2 or HS6ST3

43. MAR07220, EC 2.8.2.23
   heparan sulfate, precursor 13 + PAPS -> H+ + heparan sulfate, precursor 14 + PAP  (Golgi apparatus)
   Genes: HS3ST1 or HS3ST4 or HS3ST5

44. MAR07221, EC 2.8.2.23, 2.8.2.29
   heparan sulfate, precursor 14 + PAPS -> H+ + heparan sulfate, precursor 15 + PAP  (Golgi apparatus)
   Genes: HS3ST2 or HS3ST4 or HS3ST5

45. MAR07222, EC 2.8.2.23, 2.8.2.30
   heparan sulfate, precursor 15 + PAPS -> H+ + heparan sulfate proteoglycan + PAP  (Golgi apparatus)
   Genes: HS3ST1 or HS3ST3B1 or HS3ST3A1 or HS3ST6 or HS3ST4 or HS3ST5

Genes: XYLT2, XYLT1, B4GALT7, B3GALT6, B3GAT1, B3GAT2, B3GAT3, CSGALNACT1, CSGALNACT2, EXTL3, EXTL2, EXT2, EXT1, EXTL1, NDST1, NDST4, NDST3, NDST2, ENSG00000272916, GLCE, HS2ST1, HS6ST1, HS6ST2, HS6ST3, HS3ST1, HS3ST4, HS3ST5, HS3ST2, HS3ST3B1, HS3ST3A1, HS3ST6, CHST12, CHST14, CHST11, CHST13, CHST7, CHPF2, CHPF, CHSY1, CHSY3, DSE, UST, CHST3, CHST15